KBase model GCF_000022965.1: Pyruvate metabolism
Organism: Bifidobacterium animalis subsp. lactis DSM 10140
3 reactions and 5 genes.
The model file names no subsystems; reactions are grouped by the subsystem or pathway that their identifiers have in BiGG, VMH, KEGG or MetaCyc, so a group may be only a fragment of its pathway.

reaction | equation | compartment | EC | gene rule | PMID
rxn00251_c0: phosphate:oxaloacetate carboxy-lyase (adding phosphate;phosphoenolpyruvate-forming) | Phosphate + Oxaloacetate + H+ ⇌ H2O + CO2 + Phosphoenolpyruvate | cytosol | 4.1.1.31 | BALAT_RS00345 | -
rxn00145_c0: (S)-Lactate:ferricytochrome-c 2-oxidoreductase | 2 Cytochrome c3+ + L-Lactate ⇌ Pyruvate + 2 H+ + 2 Cytochrome c2+ | cytosol | 1.1.2.3 | BALAT_RS06020 and BALAT_RS01600 | -
rxn00157_c0: Acetyl-CoA:formate C-acetyltransferase | Acetyl-CoA + Formate ⇌ CoA + Pyruvate | cytosol | 2.3.1.54 | pflB or pflA | -